A KEGG organism pathway
Organism: Streptomyces tabacisoli (Prokaryotes > Bacteria > Actinomycetota > Streptomyces)
Genes are placed on KEGG's reference pathway by orthology. The organism may not use every step.
Only part of this genome's gene assignments is listed here.

[Reaction sequence 1 (genes listed for only part of it)]
1) L-Aspartate => 4-Phospho-L-aspartate. Reaction R00480.
2) 4-Phospho-L-aspartate => L-Aspartate 4-semialdehyde. L-Aspartate 4-semialdehyde + Orthophosphate + NADP+ <=> 4-Phospho-L-aspartate + NADPH + H+ (R02291, EC 1.2.1.11). Catalysed by aspartate-semialdehyde dehydrogenase: ABII15_13635.
3) L-Aspartate 4-semialdehyde => (2S,4S)-4-Hydroxy-2,3,4,5-tetrahydrodipicolinate. L-Aspartate 4-semialdehyde + Pyruvate <=> (2S,4S)-4-Hydroxy-2,3,4,5-tetrahydrodipicolinate + H2O (R10147, EC 4.3.3.7). Catalysed by 4-hydroxy-tetrahydrodipicolinate synthase: dapA (ABII15_09455).
4) (2S,4S)-4-Hydroxy-2,3,4,5-tetrahydrodipicolinate => 2,3,4,5-Tetrahydrodipicolinate. 2,3,4,5-Tetrahydrodipicolinate + NAD+ + H2O <=> (2S,4S)-4-Hydroxy-2,3,4,5-tetrahydrodipicolinate + NADH + H+ (R04198, EC 1.17.1.8). Catalysed by 4-hydroxy-tetrahydrodipicolinate reductase: dapB (ABII15_28425). Alternatively: 2,3,4,5-Tetrahydrodipicolinate + NADP+ + H2O <=> (2S,4S)-4-Hydroxy-2,3,4,5-tetrahydrodipicolinate + NADPH + H+ (R04199, EC 1.17.1.8). Catalysed by 4-hydroxy-tetrahydrodipicolinate reductase: dapB.
5) 2,3,4,5-Tetrahydrodipicolinate => N-Succinyl-2-L-amino-6-oxoheptanedioate. Succinyl-CoA + 2,3,4,5-Tetrahydrodipicolinate + H2O <=> CoA + N-Succinyl-2-L-amino-6-oxoheptanedioate (R04365, EC 2.3.1.117). Catalysed by 2,3,4,5-tetrahydropyridine-2,6-dicarboxylate N-succinyltransferase: dapD (ABII15_09550).
6) N-Succinyl-2-L-amino-6-oxoheptanedioate => N-Succinyl-LL-2,6-diaminoheptanedioate. N-Succinyl-LL-2,6-diaminoheptanedioate + 2-Oxoglutarate <=> N-Succinyl-2-L-amino-6-oxoheptanedioate + L-Glutamate (R04475, EC 2.6.1.17). Catalysed by acetylornithine/N-succinyldiaminopimelate aminotransferase: ABII15_07180, ABII15_38705.
7) N-Succinyl-LL-2,6-diaminoheptanedioate => LL-2,6-Diaminoheptanedioate. N-Succinyl-LL-2,6-diaminoheptanedioate + H2O <=> Succinate + LL-2,6-Diaminoheptanedioate (R02734, EC 3.5.1.18). Catalysed by succinyl-diaminopimelate desuccinylase: dapE (ABII15_15215), dapE (ABII15_25155).
8) LL-2,6-Diaminoheptanedioate <=> meso-2,6-Diaminoheptanedioate (R02735, EC 5.1.1.7). Catalysed by diaminopimelate epimerase: dapF (ABII15_28720).
9) meso-2,6-Diaminoheptanedioate => L-Lysine. meso-2,6-Diaminoheptanedioate <=> L-Lysine + CO2 (R00451, EC 4.1.1.20). Catalysed by diaminopimelate decarboxylase: ABII15_13910, ABII15_15970.

[Reaction sequence 2 (genes listed for only part of it)]
1) Pyruvate => (S)-2-Acetolactate. (S)-2-Acetolactate + CO2 <=> 2 Pyruvate (R00226, EC 2.2.1.6). Catalysed by acetolactate synthase I/III small subunit: ilvN (ABII15_27065).
2) (S)-2-Acetolactate <=> 3-Hydroxy-3-methyl-2-oxobutanoic acid (R05071, EC 1.1.1.86). Catalysed by ketol-acid reductoisomerase: ilvC (ABII15_27070).
3) 3-Hydroxy-3-methyl-2-oxobutanoic acid => (R)-2,3-Dihydroxy-3-methylbutanoate. (R)-2,3-Dihydroxy-3-methylbutanoate + NADP+ <=> 3-Hydroxy-3-methyl-2-oxobutanoic acid + NADPH + H+ (R04440, EC 1.1.1.86). Catalysed by ketol-acid reductoisomerase: ilvC.
- Alternative to steps 2-3: (S)-2-Acetolactate => (R)-2,3-Dihydroxy-3-methylbutanoate. (R)-2,3-Dihydroxy-3-methylbutanoate + NADP+ <=> (S)-2-Acetolactate + NADPH + H+ (R04439, EC 1.1.1.86). Catalysed by ketol-acid reductoisomerase: ilvC.
4) (R)-2,3-Dihydroxy-3-methylbutanoate => 3-Methyl-2-oxobutanoic acid. (R)-2,3-Dihydroxy-3-methylbutanoate <=> 3-Methyl-2-oxobutanoic acid + H2O (R04441, EC 4.2.1.9). Catalysed by dihydroxy-acid dehydratase: ilvD (ABII15_17120).
5) 3-Methyl-2-oxobutanoic acid <=> L-Valine. Reaction R01214.
6) New starting compound: 2-Oxobutanoate => (S)-2-Aceto-2-hydroxybutanoate. Pyruvate + 2-Oxobutanoate <=> (S)-2-Aceto-2-hydroxybutanoate + CO2 (R08648, EC 2.2.1.6). Catalysed by acetolactate synthase I/III small subunit: ilvN.
7) (S)-2-Aceto-2-hydroxybutanoate <=> (R)-3-Hydroxy-3-methyl-2-oxopentanoate (R05069, EC 1.1.1.86). Catalysed by ketol-acid reductoisomerase: ilvC.
8) (R)-3-Hydroxy-3-methyl-2-oxopentanoate => (R)-2,3-Dihydroxy-3-methylpentanoate. (R)-2,3-Dihydroxy-3-methylpentanoate + NADP+ <=> (R)-3-Hydroxy-3-methyl-2-oxopentanoate + NADPH + H+ (R05068, EC 1.1.1.86). Catalysed by ketol-acid reductoisomerase: ilvC.
9) (R)-2,3-Dihydroxy-3-methylpentanoate => (S)-3-Methyl-2-oxopentanoic acid. (R)-2,3-Dihydroxy-3-methylpentanoate <=> (S)-3-Methyl-2-oxopentanoic acid + H2O (R05070, EC 4.2.1.9). Catalysed by dihydroxy-acid dehydratase: ilvD.
10) (S)-3-Methyl-2-oxopentanoic acid <=> L-Isoleucine. Reaction R02199.

[Reaction sequence 3 (genes listed for only part of it)]
1) 5-Phospho-alpha-D-ribose 1-diphosphate => 1-(5-Phospho-D-ribosyl)-ATP. 1-(5-Phospho-D-ribosyl)-ATP + Diphosphate <=> ATP + 5-Phospho-alpha-D-ribose 1-diphosphate (R01071, EC 2.4.2.17). Catalysed by ATP phosphoribosyltransferase: hisG (ABII15_06360).
2) 1-(5-Phospho-D-ribosyl)-ATP => Phosphoribosyl-AMP. Reaction R04035.
3) Phosphoribosyl-AMP => 5-(5-Phospho-D-ribosylaminoformimino)-1-(5-phosphoribosyl)-imidazole-4-carboxamide. Phosphoribosyl-AMP + H2O <=> 5-(5-Phospho-D-ribosylaminoformimino)-1-(5-phosphoribosyl)-imidazole-4-carboxamide (R04037, EC 3.5.4.19). Catalysed by phosphoribosyl-AMP cyclohydrolase: hisI (ABII15_10465).
4) 5-(5-Phospho-D-ribosylaminoformimino)-1-(5-phosphoribosyl)-imidazole-4-carboxamide => N-(5'-Phospho-D-1'-ribulosylformimino)-5-amino-1-(5''-phospho-D-ribosyl)-4-imidazolecarboxamide. Reaction R04640.
5) N-(5'-Phospho-D-1'-ribulosylformimino)-5-amino-1-(5''-phospho-D-ribosyl)-4-imidazolecarboxamide => D-erythro-1-(Imidazol-4-yl)glycerol 3-phosphate. N-(5'-Phospho-D-1'-ribulosylformimino)-5-amino-1-(5''-phospho-D-ribosyl)-4-imidazolecarboxamide + L-Glutamine <=> D-erythro-1-(Imidazol-4-yl)glycerol 3-phosphate + 1-(5'-Phosphoribosyl)-5-amino-4-imidazolecarboxamide + L-Glutamate (R04558, EC 4.3.2.10). Catalysed by imidazole glycerol-phosphate synthase subunit HisF: hisF (ABII15_10495); imidazole glycerol-phosphate synthase subunit HisH: hisH (ABII15_10510).
6) D-erythro-1-(Imidazol-4-yl)glycerol 3-phosphate => 3-(Imidazol-4-yl)-2-oxopropyl phosphate. Reaction R03457.
7) 3-(Imidazol-4-yl)-2-oxopropyl phosphate => L-Histidinol phosphate. L-Histidinol phosphate + 2-Oxoglutarate <=> 3-(Imidazol-4-yl)-2-oxopropyl phosphate + L-Glutamate (R03243, EC 2.6.1.9). Catalysed by histidinol-phosphate aminotransferase: cobC (ABII15_09160).
8) L-Histidinol phosphate => L-Histidinol. L-Histidinol phosphate + H2O <=> L-Histidinol + Orthophosphate (R03013, EC 3.1.3.15). Catalysed by histidinol-phosphatase: hisN (ABII15_25535).
9) L-Histidinol => L-Histidinal. L-Histidinol + NAD+ <=> L-Histidinal + NADH + H+ (R03012, EC 1.1.1.23). Catalysed by histidinol dehydrogenase: hisD (ABII15_10530).
10) L-Histidinal => L-Histidine. L-Histidinal + H2O + NAD+ <=> L-Histidine + NADH + H+ (R01163, EC 1.1.1.23). Catalysed by histidinol dehydrogenase: hisD.

[Reaction sequence 4 (genes listed for only part of it)]
1) Glycerone phosphate <=> D-Glyceraldehyde 3-phosphate. D-Glyceraldehyde 3-phosphate <=> Glycerone phosphate (R01015, EC 5.3.1.1). Catalysed by triosephosphate isomerase (TIM): tpiA (ABII15_09720).
2) D-Glyceraldehyde 3-phosphate <=> 3-Phospho-D-glyceroyl phosphate. D-Glyceraldehyde 3-phosphate + Orthophosphate + NAD+ <=> 3-Phospho-D-glyceroyl phosphate + NADH + H+ (R01061, EC 1.2.1.12). Catalysed by glyceraldehyde 3-phosphate dehydrogenase (phosphorylating): gap (ABII15_03635).
3) 3-Phospho-D-glyceroyl phosphate <=> 3-Phospho-D-glycerate. ATP + 3-Phospho-D-glycerate <=> ADP + 3-Phospho-D-glyceroyl phosphate (R01512, EC 2.7.2.3). Catalysed by phosphoglycerate kinase: ABII15_09725.
4) 3-Phospho-D-glycerate <=> 2-Phospho-D-glycerate. Reaction R01518.
5) 2-Phospho-D-glycerate <=> Phosphoenolpyruvate. 2-Phospho-D-glycerate <=> Phosphoenolpyruvate + H2O (R00658, EC 4.2.1.11). Catalysed by enolase 1/2/3: eno (ABII15_16155), eno (ABII15_27270).
6) Phosphoenolpyruvate => Pyruvate. ATP + Pyruvate <=> ADP + Phosphoenolpyruvate (R00200, EC 2.7.1.40). Catalysed by pyruvate kinase: pyk (ABII15_10205), pyk (ABII15_26485).

[Reaction sequence 5]
1) D-Fructose 6-phosphate + D-Glyceraldehyde 3-phosphate <=> D-Erythrose 4-phosphate + D-Xylulose 5-phosphate (R01067, EC 2.2.1.1). Catalysed by transketolase: ABII15_31860.
2) D-Erythrose 4-phosphate + D-Fructose 6-phosphate <=> Sedoheptulose 7-phosphate + D-Glyceraldehyde 3-phosphate. Sedoheptulose 7-phosphate + D-Glyceraldehyde 3-phosphate <=> D-Erythrose 4-phosphate + D-Fructose 6-phosphate (R08575, EC 2.2.1.2). Catalysed by transaldolase: tal (ABII15_07965).
3) Sedoheptulose 7-phosphate + D-Glyceraldehyde 3-phosphate <=> D-Ribose 5-phosphate + D-Xylulose 5-phosphate (R01641, EC 2.2.1.1). Catalysed by transketolase: ABII15_31860.
4) D-Xylulose 5-phosphate <=> D-Ribulose 5-phosphate. D-Ribulose 5-phosphate <=> D-Xylulose 5-phosphate (R01529, EC 5.1.3.1). Catalysed by ribulose-phosphate 3-epimerase: rpe (ABII15_06535).
5) D-Ribulose 5-phosphate <=> D-Ribose 5-phosphate. D-Ribose 5-phosphate <=> D-Ribulose 5-phosphate (R01056, EC 5.3.1.6). Catalysed by ribose 5-phosphate isomerase B: ABII15_13550.

[Reaction sequence 6]
1) 3-Phospho-D-glycerate <=> 3-Phosphonooxypyruvate. 3-Phospho-D-glycerate + NAD+ <=> 3-Phosphonooxypyruvate + NADH + H+ (R01513, EC 1.1.1.95). Catalysed by D-3-phosphoglycerate dehydrogenase / 2-oxoglutarate reductase: serA (ABII15_27075).
2) 3-Phosphonooxypyruvate <=> O-Phospho-L-serine. O-Phospho-L-serine + 2-Oxoglutarate <=> 3-Phosphonooxypyruvate + L-Glutamate (R04173, EC 2.6.1.52). Catalysed by phosphoserine aminotransferase: serC (ABII15_21605).
3) O-Phospho-L-serine => L-Serine. O-Phospho-L-serine + H2O <=> L-Serine + Orthophosphate (R00582, EC 3.1.3.3). Catalysed by phosphoserine phosphatase: serB (ABII15_08855).

[Reaction sequence 7 (genes listed for only part of it)]
1) L-Glutamate => N-Acetyl-L-glutamate. Reaction R00259.
2) N-Acetyl-L-glutamate => N-Acetyl-L-glutamate 5-phosphate. ATP + N-Acetyl-L-glutamate <=> ADP + N-Acetyl-L-glutamate 5-phosphate (R02649, EC 2.7.2.8). Catalysed by acetylglutamate kinase: argB (ABII15_07185), argB (ABII15_38685).
3) N-Acetyl-L-glutamate 5-phosphate => N-Acetyl-L-glutamate 5-semialdehyde. N-Acetyl-L-glutamate 5-semialdehyde + Orthophosphate + NADP+ <=> N-Acetyl-L-glutamate 5-phosphate + NADPH + H+ (R03443, EC 1.2.1.38). Catalysed by N-acetyl-gamma-glutamyl-phosphate reductase: argC (ABII15_07195), argC (ABII15_38715).
4) N-Acetyl-L-glutamate 5-semialdehyde => N-Acetylornithine. N-Acetylornithine + 2-Oxoglutarate <=> N-Acetyl-L-glutamate 5-semialdehyde + L-Glutamate (R02283, EC 2.6.1.11). Catalysed by acetylornithine/N-succinyldiaminopimelate aminotransferase: ABII15_07180, ABII15_38705.
5) N-Acetylornithine => L-Ornithine. Reaction R00669 or R02282.

[Reaction sequence 8]
1) Carbamoyl phosphate + L-Ornithine => L-Citrulline. Carbamoyl phosphate + L-Ornithine <=> Orthophosphate + L-Citrulline (R01398, EC 2.1.3.3). Catalysed by ornithine carbamoyltransferase: argF (ABII15_29455).
2) L-Citrulline + L-Aspartate => N-(L-Arginino)succinate. ATP + L-Citrulline + L-Aspartate <=> AMP + Diphosphate + N-(L-Arginino)succinate (R01954, EC 6.3.4.5). Catalysed by argininosuccinate synthase: argG (ABII15_04440).
3) N-(L-Arginino)succinate => L-Arginine + Fumarate. N-(L-Arginino)succinate <=> Fumarate + L-Arginine (R01086, EC 4.3.2.1). Catalysed by argininosuccinate lyase: argH (ABII15_07110).

[Reaction sequence 9 (genes listed for only part of it)]
1) Oxaloacetate + Acetyl-CoA => Citrate. Citrate + CoA <=> Acetyl-CoA + H2O + Oxaloacetate (R00351, EC 2.3.3.1). Catalysed by citrate synthase: ABII15_14175, ABII15_28915.
2) Citrate => Isocitrate. Citrate <=> cis-Aconitate + H2O (R01325, EC 4.2.1.3). Catalysed by aconitate hydratase A / 2-methylisocitrate dehydratase: acnA (ABII15_29570). Then: Isocitrate <=> cis-Aconitate + H2O (R01900, EC 4.2.1.3). Catalysed by aconitate hydratase A / 2-methylisocitrate dehydratase: acnA. Alternatively: Citrate <=> Isocitrate (R01324, EC 4.2.1.3). Catalysed by aconitate hydratase A / 2-methylisocitrate dehydratase: acnA.
3) Isocitrate => 2-Oxoglutarate. Reaction R01899 then R00268 or R00267 or R00709.

[Reaction sequence 10 (genes listed for only part of it)]
1) L-Aspartate => 4-Phospho-L-aspartate. Reaction R00480.
2) 4-Phospho-L-aspartate => L-Aspartate 4-semialdehyde. Reaction R02291 (ABII15_13635), as in step 2 of reaction sequence 1.
3) L-Aspartate 4-semialdehyde => L-Homoserine. Reaction R01773 or R01775.
4) L-Homoserine => O-Succinyl-L-homoserine. Succinyl-CoA + L-Homoserine <=> CoA + O-Succinyl-L-homoserine (R01777, EC 2.3.1.46). Catalysed by homoserine O-acetyltransferase/O-succinyltransferase: ABII15_37930.
5) O-Succinyl-L-homoserine => L-Cystathionine. O-Succinyl-L-homoserine + L-Cysteine <=> L-Cystathionine + Succinate (R03260, EC 2.5.1.48). Catalysed by cystathionine gamma-synthase: ABII15_24445.
6) From the product of step 3: L-Homoserine => O-Phospho-L-homoserine. ATP + L-Homoserine <=> ADP + O-Phospho-L-homoserine (R01771, EC 2.7.1.39). Catalysed by homoserine kinase: thrB (ABII15_26145).
7) O-Phospho-L-homoserine => L-Cystathionine. Reaction R13363.
8) L-Cystathionine => L-Homocysteine. L-Cystathionine + H2O <=> L-Homocysteine + Ammonia + Pyruvate (R01286, EC 4.4.1.13). Catalysed by cysteine-S-conjugate beta-lyase: ABII15_18095.
9) L-Homocysteine => L-Methionine. 5-Methyltetrahydrofolate + L-Homocysteine <=> Tetrahydrofolate + L-Methionine (R00946, EC 2.1.1.13). Catalysed by 5-methyltetrahydrofolate--homocysteine methyltransferase: metH (ABII15_07600), metH (ABII15_38870). Alternatively: 5-Methyltetrahydropteroyltri-L-glutamate + L-Homocysteine <=> Tetrahydropteroyltri-L-glutamate + L-Methionine (R04405, EC 2.1.1.14). Catalysed by 5-methyltetrahydropteroyltriglutamate--homocysteine methyltransferase: metE (ABII15_33520).

[Reaction sequence 11 (genes listed for only part of it)]
1) Pyruvate => (R)-2-Methylmalate. Reaction R07399.
2) (R)-2-Methylmalate => 2-Methylmaleate. (R)-2-Methylmalate <=> 2-Methylmaleate + H2O (R03896, EC 4.2.1.35). Catalysed by 3-isopropylmalate/(R)-2-methylmalate dehydratase large subunit: leuC (ABII15_27410); 3-isopropylmalate/(R)-2-methylmalate dehydratase small subunit: leuD (ABII15_27415).
3) 2-Methylmaleate => D-erythro-3-Methylmalate. 2-Methylmaleate + H2O <=> D-erythro-3-Methylmalate (R03898, EC 4.2.1.35). Catalysed by 3-isopropylmalate/(R)-2-methylmalate dehydratase large subunit: leuC; 3-isopropylmalate/(R)-2-methylmalate dehydratase small subunit: leuD.
4) D-erythro-3-Methylmalate => 2-Oxobutanoate. 2-Oxobutanoate + CO2 + NADH + H+ <=> D-erythro-3-Methylmalate + NAD+ (R00994, EC 1.1.1.85). Catalysed by 3-isopropylmalate dehydrogenase: ABII15_27135.

[Further reactions]
- 2-Dehydro-3-deoxy-D-arabino-heptonate 7-phosphate => 3-Dehydroquinate. 2-Dehydro-3-deoxy-D-arabino-heptonate 7-phosphate <=> 3-Dehydroquinate + Orthophosphate (R03083, EC 4.2.3.4). Catalysed by 3-dehydroquinate synthase: aroB (ABII15_06660).
- 3-Dehydroquinate => 3-Dehydroshikimate. 3-Dehydroquinate <=> 3-Dehydroshikimate + H2O (R03084, EC 4.2.1.10). Catalysed by 3-dehydroquinate dehydratase II: aroQ (ABII15_09810).
- Shikimate 3-phosphate => 5-O-(1-Carboxyvinyl)-3-phosphoshikimate. Phosphoenolpyruvate + Shikimate 3-phosphate <=> Orthophosphate + 5-O-(1-Carboxyvinyl)-3-phosphoshikimate (R03460, EC 2.5.1.19). Catalysed by 3-phosphoshikimate 1-carboxyvinyltransferase: aroA (ABII15_25575).
- 5-O-(1-Carboxyvinyl)-3-phosphoshikimate => Chorismate. 5-O-(1-Carboxyvinyl)-3-phosphoshikimate <=> Chorismate + Orthophosphate (R01714, EC 4.2.3.5). Catalysed by chorismate synthase: aroC (ABII15_06670).
- L-Threonine => 2-Oxobutanoate. L-Threonine <=> 2-Oxobutanoate + Ammonia (R00996, EC 4.3.1.19). Catalysed by threonine dehydratase: ilvA (ABII15_24465).
- L-Methionine => S-Adenosyl-L-methionine. Orthophosphate + Diphosphate + S-Adenosyl-L-methionine <=> ATP + L-Methionine + H2O (R00177, EC 2.5.1.6). Catalysed by S-adenosylmethionine synthetase: metK (ABII15_06560), metK (ABII15_38880).
- Anthranilate => N-(5-Phospho-D-ribosyl)anthranilate. N-(5-Phospho-D-ribosyl)anthranilate + Diphosphate <=> Anthranilate + 5-Phospho-alpha-D-ribose 1-diphosphate (R01073, EC 2.4.2.18). Catalysed by anthranilate phosphoribosyltransferase: trpD (ABII15_11015).
- Indoleglycerol phosphate => L-Tryptophan. L-Serine + Indoleglycerol phosphate <=> L-Tryptophan + D-Glyceraldehyde 3-phosphate + H2O (R02722, EC 4.2.1.20). Catalysed by tryptophan synthase alpha chain: trpA (ABII15_10430).
- D-Fructose 6-phosphate <=> D-Fructose 1,6-bisphosphate. ATP + D-Fructose 6-phosphate <=> ADP + D-Fructose 1,6-bisphosphate (R00756, EC 2.7.1.11). Catalysed by ATP-dependent phosphofructokinase / diphosphate-dependent phosphofructokinase: ABII15_10880.
- L-Glutamate => L-Glutamyl 5-phosphate. ATP + L-Glutamate <=> ADP + L-Glutamyl 5-phosphate (R00239, EC 2.7.2.11). Catalysed by glutamate 5-kinase: proB (ABII15_13360).
- Chorismate <=> Prephenate (R01715, EC 5.4.99.5). Catalysed by chorismate mutase: aroH (ABII15_08600).
- Phenylpyruvate => L-Phenylalanine. L-Phenylalanine + 2-Oxoglutarate <=> Phenylpyruvate + L-Glutamate (R00694, EC 2.6.1.1, 2.6.1.9). Catalysed by aspartate aminotransferase: ABII15_22800; histidinol-phosphate aminotransferase: cobC.
- 3-(4-Hydroxyphenyl)pyruvate => L-Tyrosine. L-Tyrosine + 2-Oxoglutarate <=> 3-(4-Hydroxyphenyl)pyruvate + L-Glutamate (R00734, EC 2.6.1.1, 2.6.1.9). Catalysed by aspartate aminotransferase: ABII15_22800; histidinol-phosphate aminotransferase: cobC.
- L-Serine + L-Homocysteine => L-Cystathionine. L-Serine + L-Homocysteine <=> L-Cystathionine + H2O (R01290, EC 4.2.1.22). Catalysed by cystathionine beta-synthase: ABII15_16055.
- 3-Methyl-2-oxobutanoic acid => alpha-Isopropylmalate. alpha-Isopropylmalate + CoA <=> Acetyl-CoA + 3-Methyl-2-oxobutanoic acid + H2O (R01213, EC 2.3.3.13). Catalysed by 2-isopropylmalate synthase: leuA (ABII15_13015), leuA (ABII15_26810), cimA (ABII15_27210).
- alpha-Isopropylmalate => (2R,3S)-3-Isopropylmalate. (2R,3S)-3-Isopropylmalate <=> alpha-Isopropylmalate (R10170, EC 4.2.1.33). Catalysed by 3-isopropylmalate/(R)-2-methylmalate dehydratase large subunit: leuC; 3-isopropylmalate/(R)-2-methylmalate dehydratase small subunit: leuD.
- (2R,3S)-3-Isopropylmalate => 4-Methyl-2-oxopentanoate. (2R,3S)-3-Isopropylmalate + NAD+ <=> 4-Methyl-2-oxopentanoate + CO2 + NADH + H+ (R10052, EC 1.1.1.85). Catalysed by 3-isopropylmalate dehydrogenase: ABII15_27135.
- L-Aspartate <=> Oxaloacetate. L-Aspartate + 2-Oxoglutarate <=> Oxaloacetate + L-Glutamate (R00355, EC 2.6.1.1). Catalysed by aspartate aminotransferase: ABII15_22800.
- L-Aspartate => L-Alanine. L-Aspartate <=> L-Alanine + CO2 (R00397, EC 4.1.1.12). Catalysed by aspartate 4-decarboxylase: ABII15_14510.
- L-Aspartate => L-Asparagine. ATP + L-Aspartate + L-Glutamine + H2O <=> AMP + Diphosphate + L-Asparagine + L-Glutamate (R00578, EC 6.3.5.4). Catalysed by asparagine synthase (glutamine-hydrolysing): asnB (ABII15_36575), asnB (ABII15_37465).
- L-Glutamine => L-Glutamate. 2 L-Glutamate + NADP+ <=> L-Glutamine + 2-Oxoglutarate + NADPH + H+ (R00114, EC 1.4.1.13). Catalysed by glutamate synthase (NADPH) large chain: gltB (ABII15_10360).
- Glycine <=> L-Serine. 5,10-Methylenetetrahydrofolate + Glycine + H2O <=> Tetrahydrofolate + L-Serine (R00945, EC 2.1.2.1). Catalysed by glycine hydroxymethyltransferase: glyA (ABII15_26185).
- L-Serine => Pyruvate. L-Serine <=> Pyruvate + Ammonia (R00220, EC 4.3.1.19). Catalysed by threonine dehydratase: ilvA.
- 2-Oxoglutarate <=> L-Glutamate. L-Alanine + 2-Oxoglutarate <=> Pyruvate + L-Glutamate (R00258, EC 2.6.1.2). Catalysed by alanine-synthesizing transaminase: ABII15_30975.
- L-Histidinol => L-Histidine. L-Histidinol + 2 NAD+ + H2O <=> L-Histidine + 2 NADH + 2 H+ (R01158, EC 1.1.1.23). Catalysed by histidinol dehydrogenase: hisD.

This pathway is Biosynthesis of amino acids - Streptomyces tabacisoli.
KEGG pathway stac01230
Class: Pathway map

[Modules complete in this genome]
- Valine/isoleucine biosynthesis, pyruvate => valine / 2-oxobutanoate => isoleucine (M00019)
- Serine biosynthesis, glycerate-3P => serine (M00020)
- Histidine biosynthesis, PRPP => histidine (M00026)
- Ornithine biosynthesis, glutamate => ornithine (M00028)
- Ectoine biosynthesis, aspartate => ectoine (M00033)
- Citrate cycle, first carbon oxidation, oxaloacetate => 2-oxoglutarate (M00010)
- Glycolysis, core module involving three-carbon compounds (M00002)
- Pentose phosphate pathway, non-oxidative phase, fructose-6P => ribose-5P (M00007)
- Proline biosynthesis, glutamate => proline (M00015)
- Lysine biosynthesis, succinyl-DAP pathway, aspartate => lysine (M00016)
- Isoleucine biosynthesis, threonine => 2-oxobutanoate => isoleucine (M00570)
- Leucine biosynthesis, 2-oxoisovalerate => 2-oxoisocaproate (M00432)
- Arginine biosynthesis, ornithine => arginine (M00844)
